BPE_RA7 (Devlin-Moyer/macaw): chitin degradation to ethanol
Organism: an organism or community that the file does not name
3 reactions and 3 genes.

1. acetyl CoA synthetase;acetate:CoA ligase (AMP-forming);acetyl-CoA synthetase (AMP-forming);acetyl-coA synthetase (ACETATE--COA-LIGASE-RXN), EC 6.2.1.1
   acetate + ATP + CoA -> acetyl-CoA + AMP + diphosphate  (system)
   Genes: BP2409

2. malate synthase A;malate synthase G (MALSYN-RXN), EC 2.3.3.9
   acetyl-CoA + glyoxylate + H2O -> CoA + (S)-malate + H+  (system)
   Genes: BP3680

3. alcohol dehydrogenase;ethanol dehydrogenase;NAD-dependent alcohol dehydrogenase;ethanol:NAD+ oxidoreductase (ALCOHOL-DEHYDROG-RXN), EC 1.1.1.1
   ethanol + NAD+ <-> acetaldehyde + NADH + H+  (system)
   Genes: BP2601